A KEGG organism pathway
Organism: Kaistella jeonii (Prokaryotes > Bacteria > Bacteroidota > Kaistella) (part 4 of 6)
Derived from the reference map by orthology, which does not show that the pathway is active here.

Reaction sequence 59 (genes listed for only part of it)
1. L-Arginine <=> Agmatine. L-Arginine <=> Agmatine + CO2 (R00566, EC 4.1.1.19). Catalysed by arginine decarboxylase: speA (NCTC13459_02527).
2. Agmatine <=> Putrescine. Agmatine + H2O <=> Putrescine + Urea (R01157, EC 3.5.3.11). Catalysed by agmatinase: speB (NCTC13459_02531).
3. New starting compound: S-Adenosyl-L-methionine <=> S-Adenosylmethioninamine. Reaction R00178. No gene is listed for this step.
4. S-Adenosylmethioninamine + Putrescine <=> Spermidine. Reaction R01920. No gene is listed for this step.

Reaction sequence 60 (genes listed for only part of it)
1. Propanoyl-CoA <=> (S)-Methylmalonyl-CoA. Reaction R01859. No gene is listed for this step.
2. (S)-Methylmalonyl-CoA <=> (R)-Methylmalonyl-CoA. (R)-Methylmalonyl-CoA <=> (S)-Methylmalonyl-CoA (R02765, EC 5.1.99.1). Catalysed by methylmalonyl-CoA/ethylmalonyl-CoA epimerase: NCTC13459_01070.
3. (R)-Methylmalonyl-CoA <=> Succinyl-CoA (R00833, EC 5.4.99.2). Catalysed by methylmalonyl-CoA mutase: mutA (NCTC13459_00367), mutB (NCTC13459_02217).

Reaction sequence 61
1. Starch <=> D-Glucose 1-phosphate. Starch + Orthophosphate <=> Amylose + D-Glucose 1-phosphate (R02111, EC 2.4.1.1). Catalysed by glycogen phosphorylase: NCTC13459_01022; 4-alpha-glucanotransferase: malQ (NCTC13459_02554).
2. D-Glucose 1-phosphate <=> D-Glucose 6-phosphate (R08639, EC 5.4.2.2). Catalysed by phosphoglucomutase: pgcA (NCTC13459_00776).

Reaction sequence 62 (genes listed for only part of it)
1. GMP <=> Guanosine. GMP + H2O <=> Guanosine + Orthophosphate (R01227, EC 3.1.3.5). Catalysed by 5'-nucleotidase: yfkN_2 (NCTC13459_02909); 5'/3'-nucleotidase: surE (NCTC13459_02070).
2. Guanosine <=> Guanine. Guanosine + Orthophosphate <=> Guanine + alpha-D-Ribose 1-phosphate (R02147, EC 2.4.2.1). Catalysed by purine-nucleoside phosphorylase: punA (NCTC13459_01520); purine-nucleoside phosphorylase: deoD (NCTC13459_02407).
3. Guanine <=> Xanthine. Reaction R01676. No gene is listed for this step.
4. Xanthine <=> Urate. Reaction R02103 or R02107. No gene is listed for this step.

Reaction sequence 63 (genes listed for only part of it)
1. Lycopene <=> delta-Carotene. Reaction R06963. No gene is listed for this step.
2. delta-Carotene <=> alpha-Carotene (R06962, EC 5.5.1.19). Catalysed by lycopene beta-cyclase: NCTC13459_00489.
3. alpha-Carotene <=> Zeinoxanthin. alpha-Carotene + 2 Reduced ferredoxin + H+ + Oxygen <=> Zeinoxanthin + 2 Oxidized ferredoxin + H2O (R07530, EC 1.14.15.24). Catalysed by beta-carotene 3-hydroxylase: NCTC13459_00882.
4. Zeinoxanthin <=> Lutein. Reaction R07531. No gene is listed for this step.

Further reactions
- (S)-3-Hydroxyhexadecanoyl-CoA <=> 3-Oxopalmitoyl-CoA. (S)-3-Hydroxyhexadecanoyl-CoA + NAD+ <=> 3-Oxopalmitoyl-CoA + NADH + H+ (R04737, EC 1.1.1.35). Catalysed by 3-hydroxyacyl-CoA dehydrogenase: fadB2; 3-hydroxyacyl-CoA dehydrogenase: NCTC13459_00357.
- 3-Oxopalmitoyl-CoA <=> Tetradecanoyl-CoA + Acetyl-CoA. Tetradecanoyl-CoA + Acetyl-CoA <=> CoA + 3-Oxopalmitoyl-CoA (R03991, EC 2.3.1.16). Catalysed by acetyl-CoA acyltransferase: thlA_1.
- (S)-3-Hydroxytetradecanoyl-CoA <=> 3-Oxotetradecanoyl-CoA. (S)-3-Hydroxytetradecanoyl-CoA + NAD+ <=> 3-Oxotetradecanoyl-CoA + NADH (R04739, EC 1.1.1.35). Catalysed by 3-hydroxyacyl-CoA dehydrogenase: fadB2; 3-hydroxyacyl-CoA dehydrogenase: NCTC13459_00357.
- 3-Oxotetradecanoyl-CoA <=> Lauroyl-CoA + Acetyl-CoA. Lauroyl-CoA + Acetyl-CoA <=> CoA + 3-Oxotetradecanoyl-CoA (R03858, EC 2.3.1.16). Catalysed by acetyl-CoA acyltransferase: thlA_1.
- (S)-3-Hydroxydodecanoyl-CoA <=> 3-Oxododecanoyl-CoA. (S)-3-Hydroxydodecanoyl-CoA + NAD+ <=> 3-Oxododecanoyl-CoA + NADH + H+ (R04741, EC 1.1.1.35). Catalysed by 3-hydroxyacyl-CoA dehydrogenase: fadB2; 3-hydroxyacyl-CoA dehydrogenase: NCTC13459_00357.
- 3-Oxododecanoyl-CoA <=> Decanoyl-CoA + Acetyl-CoA. Decanoyl-CoA + Acetyl-CoA <=> CoA + 3-Oxododecanoyl-CoA (R04742, EC 2.3.1.16). Catalysed by acetyl-CoA acyltransferase: thlA_1.
- (S)-Hydroxydecanoyl-CoA <=> 3-Oxodecanoyl-CoA. (S)-Hydroxydecanoyl-CoA + NAD+ <=> 3-Oxodecanoyl-CoA + NADH + H+ (R04743, EC 1.1.1.35). Catalysed by 3-hydroxyacyl-CoA dehydrogenase: fadB2; 3-hydroxyacyl-CoA dehydrogenase: NCTC13459_00357.
- 3-Oxodecanoyl-CoA <=> Octanoyl-CoA + Acetyl-CoA. Octanoyl-CoA + Acetyl-CoA <=> CoA + 3-Oxodecanoyl-CoA (R03778, EC 2.3.1.16). Catalysed by acetyl-CoA acyltransferase: thlA_1.
- (S)-3-Hydroxyoctanoyl-CoA <=> 3-Oxooctanoyl-CoA. (S)-3-Hydroxyoctanoyl-CoA + NAD+ <=> 3-Oxooctanoyl-CoA + NADH + H+ (R04745, EC 1.1.1.35). Catalysed by 3-hydroxyacyl-CoA dehydrogenase: fadB2; 3-hydroxyacyl-CoA dehydrogenase: NCTC13459_00357.
- 3-Oxooctanoyl-CoA <=> Hexanoyl-CoA + Acetyl-CoA. Hexanoyl-CoA + Acetyl-CoA <=> CoA + 3-Oxooctanoyl-CoA (R04747, EC 2.3.1.16). Catalysed by acetyl-CoA acyltransferase: thlA_1.
- (S)-Hydroxyhexanoyl-CoA <=> 3-Oxohexanoyl-CoA. (S)-Hydroxyhexanoyl-CoA + NAD+ <=> 3-Oxohexanoyl-CoA + NADH + H+ (R04748, EC 1.1.1.35). Catalysed by 3-hydroxyacyl-CoA dehydrogenase: fadB2; 3-hydroxyacyl-CoA dehydrogenase: NCTC13459_00357.
- 3-Oxohexanoyl-CoA <=> Butanoyl-CoA + Acetyl-CoA. Acetyl-CoA + Butanoyl-CoA <=> CoA + 3-Oxohexanoyl-CoA (R01177, EC 2.3.1.16, 2.3.1.9). Catalysed by acetyl-CoA C-acetyltransferase: thlA_2; acetyl-CoA acyltransferase: thlA_1.
- Crotonoyl-CoA <=> (S)-3-Hydroxybutanoyl-CoA. (S)-3-Hydroxybutanoyl-CoA <=> Crotonoyl-CoA + H2O (R03026, EC 4.2.1.150). Catalysed by short-chain-enoyl-CoA hydratase: echA8_2 (NCTC13459_02349).
- (S)-3-Hydroxybutanoyl-CoA <=> Acetoacetyl-CoA. (S)-3-Hydroxybutanoyl-CoA + NAD+ <=> Acetoacetyl-CoA + NADH + H+ (R01975, EC 1.1.1.35). Catalysed by 3-hydroxyacyl-CoA dehydrogenase: fadB2; 3-hydroxyacyl-CoA dehydrogenase: NCTC13459_00357.
- Delta7-Avenasterol <=> 5-Dehydroavenasterol. Delta7-Avenasterol + 2 Ferrocytochrome b5 + Oxygen + 2 H+ <=> 5-Dehydroavenasterol + 2 Ferricytochrome b5 + 2 H2O (R07486, EC 1.14.19.20). Catalysed by Delta7-sterol 5-desaturase: NCTC13459_01254.
- Episterol <=> 5-Dehydroepisterol. Episterol + 2 Ferrocytochrome b5 + Oxygen + 2 H+ <=> 5-Dehydroepisterol + 2 Ferricytochrome b5 + 2 H2O (R07491, EC 1.14.19.20). Catalysed by Delta7-sterol 5-desaturase: NCTC13459_01254.
- Lathosterol <=> 7-Dehydrocholesterol. Lathosterol + 2 Ferrocytochrome b5 + Oxygen + 2 H+ <=> 7-Dehydrocholesterol + 2 Ferricytochrome b5 + 2 H2O (R07215, EC 1.14.19.20). Catalysed by Delta7-sterol 5-desaturase: NCTC13459_01254.
- 3-Oxo-OPC8-CoA <=> OPC6-CoA. OPC6-CoA + Acetyl-CoA <=> CoA + 3-Oxo-OPC8-CoA (R07891, EC 2.3.1.16). Catalysed by acetyl-CoA acyltransferase: thlA_1.
- 3-Oxo-OPC6-CoA <=> OPC4-CoA. OPC4-CoA + Acetyl-CoA <=> CoA + 3-Oxo-OPC6-CoA (R07895, EC 2.3.1.16). Catalysed by acetyl-CoA acyltransferase: thlA_1.
- 3-Oxo-OPC4-CoA <=> (+)-7-Isojasmonic acid CoA. (+)-7-Isojasmonic acid CoA + Acetyl-CoA <=> CoA + 3-Oxo-OPC4-CoA (R07899, EC 2.3.1.16). Catalysed by acetyl-CoA acyltransferase: thlA_1.
- (R)-3-Hydroxybutanoyl-CoA <=> Crotonoyl-CoA. (R)-3-Hydroxybutanoyl-CoA <=> Crotonoyl-CoA + H2O (R03027, EC 4.2.1.55). Catalysed by 3-hydroxybutyryl-CoA dehydratase: phaJ (NCTC13459_01817).
- (2S)-Ethylmalonyl-CoA <=> (2R)-Ethylmalonyl-CoA (R09979, EC 5.1.99.1). Catalysed by methylmalonyl-CoA/ethylmalonyl-CoA epimerase: NCTC13459_01070.
- 2-Oxoglutarate <=> L-Glutamate. L-Glutamate + NADP+ + H2O <=> 2-Oxoglutarate + Ammonia + NADPH + H+ (R00248, EC 1.4.1.4). Catalysed by glutamate dehydrogenase (NADP+): gdh (NCTC13459_02179).
- D-Erythrose 4-phosphate + Glycerone phosphate <=> Sedoheptulose 1,7-bisphosphate. Sedoheptulose 1,7-bisphosphate <=> Glycerone phosphate + D-Erythrose 4-phosphate (R01829, EC 4.1.2.13). Catalysed by fructose-bisphosphate aldolase, class I: fda; fructose-bisphosphate aldolase, class II: fbaA.
- (S)-3-Methyl-2-oxopentanoic acid <=> L-Isoleucine. L-Isoleucine + 2-Oxoglutarate <=> (S)-3-Methyl-2-oxopentanoic acid + L-Glutamate (R02199, EC 2.6.1.42). Catalysed by branched-chain amino acid aminotransferase: ilvE.
- 5-Oxopentanoate <=> Glutarate. 5-Oxopentanoate + NAD+ + H2O <=> Glutarate + NADH + H+ (R02401, EC 1.2.1.20). Catalysed by succinate-semialdehyde dehydrogenase / glutarate-semialdehyde dehydrogenase: gabD1 (NCTC13459_01350).
- Glutaryl-CoA <=> Crotonoyl-CoA. Glutaryl-CoA + Electron-transferring flavoprotein <=> Crotonoyl-CoA + Reduced electron-transferring flavoprotein + CO2 (R02488, EC 1.3.8.6). Catalysed by glutaryl-CoA dehydrogenase: NCTC13459_00641.
- L-2-Aminoadipate 6-semialdehyde <=> L-2-Aminoadipate (R13037). Catalysed by L-aminoadipate-semialdehyde dehydrogenase: gabD (NCTC13459_00449).
- Uridine <=> alpha-D-Ribose 1-phosphate. Uridine + Orthophosphate <=> Uracil + alpha-D-Ribose 1-phosphate (R01876, EC 2.4.2.3). Catalysed by uridine phosphorylase: udp (NCTC13459_01889).
- Thiamin monophosphate <=> Thiamin diphosphate. ATP + Thiamin monophosphate <=> ADP + Thiamin diphosphate (R00617, EC 2.7.4.16). Catalysed by thiamine-monophosphate kinase: thiL (NCTC13459_01932).
- 2-Methoxy-6-all-trans-polyprenyl-1,4-benzoquinol <=> 5-Methoxy-2-methyl-3-(all-trans-polyprenyl)benzene-1,4-diol. S-Adenosyl-L-methionine + 2-Methoxy-6-all-trans-polyprenyl-1,4-benzoquinol <=> S-Adenosyl-L-homocysteine + 5-Methoxy-2-methyl-3-(all-trans-polyprenyl)benzene-1,4-diol (R09737, EC 2.1.1.201). Catalysed by demethylmenaquinone methyltransferase / 2-methoxy-6-polyprenyl-1,4-benzoquinol methylase: ubiE_2.
- Cob(II)yrinate a,c diamide <=> Adenosyl cobyrinate a,c diamide. 2 ATP + 2 Cob(II)yrinate a,c diamide + [Reduced NADPH---hemoprotein reductase] <=> 2 Triphosphate + 2 Adenosyl cobyrinate a,c diamide + [Oxidized NADPH---hemoprotein reductase] (R12184, EC 2.5.1.17). Catalysed by cob(I)alamin adenosyltransferase: yvqK (NCTC13459_02525).
- 2-Hydroxy-6-ketononatrienedioate <=> 2-Hydroxy-2,4-pentadienoate. 2-Hydroxy-6-ketononatrienedioate + H2O <=> 2-Hydroxy-2,4-pentadienoate + Fumarate (R06789, EC 3.7.1.14). Catalysed by 2-hydroxy-6-oxonona-2,4-dienedioate hydrolase: mhpC (NCTC13459_01982).
- Coproporphyrin III <=> Fe-coproporphyrin III. Fe-coproporphyrin III + 2 H+ <=> Coproporphyrin III + Fe2+ (R11329, EC 4.99.1.9). Catalysed by protoporphyrin/coproporphyrin ferrochelatase: hemH.
- L-Leucine <=> 4-Methyl-2-oxopentanoate. L-Leucine + 2-Oxoglutarate <=> 4-Methyl-2-oxopentanoate + L-Glutamate (R01090, EC 2.6.1.42). Catalysed by branched-chain amino acid aminotransferase: ilvE.
- 4-Methyl-2-oxopentanoate + Thiamin diphosphate <=> 3-Methyl-1-hydroxybutyl-ThPP + CO2 (R07601, EC 1.2.4.4). Catalysed by 2-oxoisovalerate dehydrogenase E1 component: bfmBAB_1 (NCTC13459_00593).
- 3-Methyl-1-hydroxybutyl-ThPP + Enzyme N6-(lipoyl)lysine <=> [Dihydrolipoyllysine-residue (2-methylpropanoyl)transferase] S-(3-methylbutanoyl)dihydrolipoyllysine + Thiamin diphosphate (R07602, EC 1.2.4.4). Catalysed by 2-oxoisovalerate dehydrogenase E1 component: bfmBAB_1.
- 3-Methylcrotonyl-CoA <=> 3-Methylglutaconyl-CoA. ATP + 3-Methylcrotonyl-CoA + HCO3- <=> ADP + Orthophosphate + 3-Methylglutaconyl-CoA (R04138, EC 6.4.1.4). Catalysed by 3-methylcrotonyl-CoA carboxylase beta subunit: NCTC13459_01319.
- (S)-3-Hydroxy-3-methylglutaryl-CoA <=> Acetoacetate. (S)-3-Hydroxy-3-methylglutaryl-CoA <=> Acetyl-CoA + Acetoacetate (R01360, EC 4.1.3.4). Catalysed by hydroxymethylglutaryl-CoA lyase: yngG (NCTC13459_02274).
- Benzoate <=> (1R,6S)-1,6-Dihydroxycyclohexa-2,4-diene-1-carboxylate. Benzoate + NADH + H+ + Oxygen <=> (1R,6S)-1,6-Dihydroxycyclohexa-2,4-diene-1-carboxylate + NAD+ (R05621, EC 1.14.12.10). Catalysed by benzoate/toluate 1,2-dioxygenase reductase component: benC (NCTC13459_01262).
- Toluate <=> cis-1,2-Dihydroxy-4-methylcyclohexa-3,5-diene-1-carboxylate. Toluate + Oxygen + NADH + H+ <=> cis-1,2-Dihydroxy-4-methylcyclohexa-3,5-diene-1-carboxylate + NAD+ (R05290, EC 1.14.12.-). Catalysed by benzoate/toluate 1,2-dioxygenase reductase component: benC.
- o-Toluate <=> 1,2-Dihydroxy-6-methylcyclohexa-3,5-dienecarboxylate. o-Toluate + Oxygen + NADH + H+ <=> 1,2-Dihydroxy-6-methylcyclohexa-3,5-dienecarboxylate + NAD+ (R05428, EC 1.14.12.-). Catalysed by benzoate/toluate 1,2-dioxygenase reductase component: benC.
- m-Methylbenzoate <=> 1,6-Dihydroxy-5-methylcyclohexa-2,4-dienecarboxylate. m-Methylbenzoate + NADH + Oxygen + H+ <=> 1,6-Dihydroxy-5-methylcyclohexa-2,4-dienecarboxylate + NAD+ (R05665, EC 1.14.12.-). Catalysed by benzoate/toluate 1,2-dioxygenase reductase component: benC.
- Coenzyme M 7-mercaptoheptanoylthreonine-phosphate heterodisulfide <=> Coenzyme B + Coenzyme M. Coenzyme M 7-mercaptoheptanoylthreonine-phosphate heterodisulfide + Dihydromethanophenazine <=> Coenzyme B + Coenzyme M + Methanophenazine (R04540, EC 1.8.98.1). Catalysed by heterodisulfide reductase subunit D: glpC (NCTC13459_02299).
- N-Acetyl-L-glutamate 5-semialdehyde <=> N-Acetylornithine. N-Acetylornithine + 2-Oxoglutarate <=> N-Acetyl-L-glutamate 5-semialdehyde + L-Glutamate (R02283, EC 2.6.1.11). Catalysed by acetylornithine/N-succinyldiaminopimelate aminotransferase: argD.
- Anthraniloyl-CoA <=> 2-Methylquinolin-4-ol. Anthraniloyl-CoA + 2 Malonyl-CoA <=> 2-Methylquinolin-4-ol + 3 CO2 + 3 CoA (R12049, EC 2.3.1.-). Catalysed by acyl carrier protein: acpP_1 (NCTC13459_00413), NCTC13459_01818, acpP_2 (NCTC13459_02479).
- Indoleglycerol phosphate <=> Indole. Indoleglycerol phosphate <=> Indole + D-Glyceraldehyde 3-phosphate (R02340, EC 4.2.1.20). Catalysed by tryptophan synthase alpha chain: trpA; tryptophan synthase beta chain: trpB.
- Acetate <=> Acetyl phosphate. ATP + Acetate <=> ADP + Acetyl phosphate (R00315, EC 2.7.2.1). Catalysed by acetate kinase: ackA (NCTC13459_02945).
- Acetate <=> Acetyl-CoA. ATP + Acetate + CoA <=> AMP + Diphosphate + Acetyl-CoA (R00235, EC 6.2.1.1). Catalysed by acetyl-CoA synthetase: acsA_1 (NCTC13459_00420).
- 5,10-Methylenetetrahydrofolate <=> 5-Methyltetrahydrofolate. 5-Methyltetrahydrofolate + NAD+ <=> 5,10-Methylenetetrahydrofolate + NADH + H+ (R07168, EC 1.5.1.54). Catalysed by methylenetetrahydrofolate reductase (NADH): metF (NCTC13459_01663).
- 2-Oxo-3-hydroxy-4-phosphobutanoate <=> O-Phospho-4-hydroxy-L-threonine. O-Phospho-4-hydroxy-L-threonine + 2-Oxoglutarate <=> 2-Oxo-3-hydroxy-4-phosphobutanoate + L-Glutamate (R05085, EC 2.6.1.52). Catalysed by phosphoserine aminotransferase: serC.
- 3-Amino-2-oxopropyl phosphate <=> Pyridoxine phosphate. 3-Amino-2-oxopropyl phosphate + 1-Deoxy-D-xylulose 5-phosphate <=> Pyridoxine phosphate + Orthophosphate + 2 H2O (R05838, EC 2.6.99.2). Catalysed by pyridoxine 5-phosphate synthase: pdxJ (NCTC13459_02783).
- Pyridoxine phosphate <=> Pyridoxal phosphate. Pyridoxine phosphate + Oxygen <=> Hydrogen peroxide + Pyridoxal phosphate (R00278, EC 1.4.3.5). Catalysed by pyridoxamine 5'-phosphate oxidase: pdxH (NCTC13459_01140).
- IMP <=> Inosine. IMP + H2O <=> Inosine + Orthophosphate (R01126, EC 3.1.3.5). Catalysed by 5'-nucleotidase: yfkN_2; 5'/3'-nucleotidase: surE.
- AMP <=> Adenosine. AMP + H2O <=> Adenosine + Orthophosphate (R00183, EC 3.1.3.5). Catalysed by 5'-nucleotidase: yfkN_2; 5'/3'-nucleotidase: surE.
- Inosine <=> Hypoxanthine. Inosine + Orthophosphate <=> Hypoxanthine + alpha-D-Ribose 1-phosphate (R01863, EC 2.4.2.1). Catalysed by purine-nucleoside phosphorylase: punA; purine-nucleoside phosphorylase: deoD.
- Thiamin monophosphate <=> Thiamine. Thiamin monophosphate + H2O <=> Thiamine + Orthophosphate (R02135, EC 3.1.3.100). Catalysed by ribosome biogenesis GTPase / thiamine phosphate phosphatase: rsgA (NCTC13459_00622).
- Thiamine <=> Thiamin diphosphate. ATP + Thiamine <=> AMP + Thiamin diphosphate (R00619, EC 2.7.6.2). Catalysed by thiamine pyrophosphokinase: thiN (NCTC13459_02526).
- L-Tryptophan <=> Tryptamine. L-Tryptophan <=> Tryptamine + CO2 (R00685, EC 4.1.1.105, 4.1.1.28). Catalysed by aromatic-L-amino-acid/L-tryptophan decarboxylase: ddc (NCTC13459_00607).
- 2-trans,6-trans-Farnesal <=> Farnesoic acid. 2-trans,6-trans-Farnesal + NAD+ + H2O <=> Farnesoic acid + NADH + H+ (R08146, EC 1.2.1.3). Catalysed by aldehyde dehydrogenase (NAD+): calB (NCTC13459_00161), aldA (NCTC13459_02815).
- L-Glutamine <=> Carbamoyl phosphate. 2 ATP + L-Glutamine + HCO3- + H2O <=> 2 ADP + Orthophosphate + L-Glutamate + Carbamoyl phosphate (R00575, EC 6.3.5.5). Catalysed by carbamoyl-phosphate synthase large subunit: carB (NCTC13459_00431); carbamoyl-phosphate synthase small subunit: carA (NCTC13459_00430).
- Carbamoyl phosphate <=> N-Carbamoyl-L-aspartate. Carbamoyl phosphate + L-Aspartate <=> Orthophosphate + N-Carbamoyl-L-aspartate (R01397, EC 2.1.3.2). Catalysed by aspartate carbamoyltransferase catalytic subunit: pyrB (NCTC13459_00429).
- N-Carbamoyl-L-aspartate <=> (S)-Dihydroorotate. (S)-Dihydroorotate + H2O <=> N-Carbamoyl-L-aspartate (R01993, EC 3.5.2.3). Catalysed by dihydroorotase: pyrC (NCTC13459_02418).
- (S)-Dihydroorotate <=> Orotate. (S)-Dihydroorotate + Quinone <=> Orotate + Hydroquinone (R01868, EC 1.3.5.2). Catalysed by dihydroorotate dehydrogenase: pyrD (NCTC13459_02202).
- Orotate + 5-Phospho-alpha-D-ribose 1-diphosphate <=> Orotidine 5'-phosphate. Orotidine 5'-phosphate + Diphosphate <=> Orotate + 5-Phospho-alpha-D-ribose 1-diphosphate (R01870, EC 2.4.2.10). Catalysed by uridine monophosphate synthetase: pyrE (NCTC13459_01117).
- Orotidine 5'-phosphate <=> UMP. Orotidine 5'-phosphate <=> UMP + CO2 (R00965, EC 4.1.1.23). Catalysed by uridine monophosphate synthetase: pyrE.
- 5-Hydroxyisourate <=> 5-Hydroxy-2-oxo-4-ureido-2,5-dihydro-1H-imidazole-5-carboxylate. 5-Hydroxyisourate + H2O <=> 5-Hydroxy-2-oxo-4-ureido-2,5-dihydro-1H-imidazole-5-carboxylate (R06601, EC 3.5.2.17). Catalysed by 5-hydroxyisourate hydrolase: hiuH (NCTC13459_01172).
- Starch <=> Maltodextrin. Starch + n H2O <=> (n+1) Maltodextrin (R11261, EC 3.2.1.68). Catalysed by isoamylase: treZ (NCTC13459_01168).
- L-Cystathionine <=> L-Cysteine. L-Cystathionine + H2O <=> L-Cysteine + Ammonia + 2-Oxobutanoate (R01001, EC 4.4.1.1). Catalysed by cystathionine gamma-lyase: metC (NCTC13459_01308).
- 7,8-Dihydroneopterin 3'-triphosphate <=> 6-Pyruvoyltetrahydropterin. 7,8-Dihydroneopterin 3'-triphosphate <=> 6-Pyruvoyltetrahydropterin + Triphosphate (R04286, EC 4.2.3.12). Catalysed by 6-pyruvoyltetrahydropterin/6-carboxytetrahydropterin synthase: NCTC13459_01174.
- L-Tyrosine <=> Tyramine. L-Tyrosine <=> Tyramine + CO2 (R00736, EC 4.1.1.28). Catalysed by aromatic-L-amino-acid/L-tryptophan decarboxylase: ddc.
- Ammonia <=> L-Glutamine. ATP + L-Glutamate + Ammonia <=> ADP + Orthophosphate + L-Glutamine (R00253, EC 6.3.1.2). Catalysed by glutamine synthetase: glnA (NCTC13459_02109).
- (2R)-3-Sulfolactate <=> 3-Sulfopyruvate. (2R)-3-Sulfolactate + NAD+ <=> 3-Sulfopyruvate + NADH + H+ (R07136, EC 1.1.1.37). Catalysed by malate dehydrogenase: mdh.
- O-Phospho-L-homoserine <=> L-Threonine. O-Phospho-L-homoserine + H2O <=> L-Threonine + Orthophosphate (R01466, EC 4.2.3.1). Catalysed by threonine synthase: thrC (NCTC13459_01259).
- 1-Dephospho-KDO2-lipid A <=> 1-PEtN-KDO2-lipid A. Phosphatidylethanolamine + 1-Dephospho-KDO2-lipid A <=> Diacylglycerol + 1-PEtN-KDO2-lipid A (R12202, EC 2.7.8.43). Catalysed by lipid A ethanolaminephosphotransferase: eptA (NCTC13459_01898).
- L-Serine <=> Pyruvate. L-Serine <=> Pyruvate + Ammonia (R00220, EC 4.3.1.17). Catalysed by L-serine dehydratase: tdcG (NCTC13459_00817).
- 3-Aminopropanal <=> beta-Alanine. 3-Aminopropanal + NAD+ + H2O <=> beta-Alanine + NADH + H+ (R00904, EC 1.2.1.3). Catalysed by aldehyde dehydrogenase (NAD+): calB, aldA.
- L-Glutamate + L-Cysteine <=> gamma-L-Glutamyl-L-cysteine. ATP + L-Glutamate + L-Cysteine <=> ADP + Orthophosphate + gamma-L-Glutamyl-L-cysteine (R00894, EC 6.3.2.2). Catalysed by glutamate---cysteine ligase / carboxylate-amine ligase: ybdK (NCTC13459_00583).
- L-Histidine <=> Hercynine. L-Histidine + 3 S-Adenosyl-L-methionine + H+ <=> Hercynine + 3 S-Adenosyl-L-homocysteine (R01169, EC 2.1.1.44). Catalysed by L-histidine Nalpha-methyltransferase: egtD (NCTC13459_02067).
- Decaprenol phosphate + UDP-N-acetyl-D-glucosamine <=> GlcNAc-pyrophosphoryldecaprenol. UDP-N-acetyl-D-glucosamine + Decaprenol phosphate <=> UMP + GlcNAc-pyrophosphoryldecaprenol (R12075, EC 2.7.8.35). Catalysed by UDP-GlcNAc:undecaprenyl-phosphate/decaprenyl-phosphate GlcNAc-1-phosphate transferase: wecA_1 (NCTC13459_02382).
- GlcNAc-pyrophosphoryldecaprenol + dTDP-L-rhamnose <=> Rhamnosyl-N-acetyl-glucosaminyl-decaprenyl diphosphate. dTDP-L-rhamnose + GlcNAc-pyrophosphoryldecaprenol <=> dTDP + Rhamnosyl-N-acetyl-glucosaminyl-decaprenyl diphosphate (R12077, EC 2.4.1.289). Catalysed by N-acetylglucosaminyl-diphospho-decaprenol L-rhamnosyltransferase: wbbL_2 (NCTC13459_01810).
- GDP-4-dehydro-6-deoxy-D-mannose <=> GDP-4-amino-4,6-dideoxy-alpha-D-mannose. GDP-4-amino-4,6-dideoxy-alpha-D-mannose + 2-Oxoglutarate <=> GDP-4-dehydro-6-deoxy-D-mannose + L-Glutamate (R10460, EC 2.6.1.102). Catalysed by perosamine synthetase: arnB_4 (NCTC13459_02713).
- N4-Acetylaminobutanal <=> 4-Acetamidobutanoate. N4-Acetylaminobutanal + NAD+ + H2O <=> 4-Acetamidobutanoate + NADH + H+ (R05050, EC 1.2.1.3). Catalysed by aldehyde dehydrogenase (NAD+): calB, aldA.
- 5-Hydroxy-L-tryptophan <=> Serotonin. 5-Hydroxy-L-tryptophan <=> Serotonin + CO2 (R02701, EC 4.1.1.28). Catalysed by aromatic-L-amino-acid/L-tryptophan decarboxylase: ddc.
- 3,4-Dihydroxy-L-phenylalanine <=> Dopamine. 3,4-Dihydroxy-L-phenylalanine <=> Dopamine + CO2 (R02080, EC 4.1.1.28). Catalysed by aromatic-L-amino-acid/L-tryptophan decarboxylase: ddc.
- Sulfate <=> Adenylyl sulfate. ATP + Sulfate <=> Diphosphate + Adenylyl sulfate (R00529, EC 2.7.7.4). Catalysed by sulfate adenylyltransferase subunit 1: cysNC (NCTC13459_00177); sulfate adenylyltransferase subunit 2: cysD (NCTC13459_00178).
- 3'-Phosphoadenylyl sulfate <=> Sulfite. Thioredoxin + 3'-Phosphoadenylyl sulfate <=> Thioredoxin disulfide + Sulfite + Adenosine 3',5'-bisphosphate (R02021, EC 1.8.4.8). Catalysed by phosphoadenosine phosphosulfate reductase: cysH (NCTC13459_00179).
- UDP-alpha-D-galactose <=> UDP-glucose. UDP-glucose <=> UDP-alpha-D-galactose (R00291, EC 5.1.3.2). Catalysed by UDP-glucose 4-epimerase: galE (NCTC13459_00068).
- 1-Acyl-sn-glycerol 3-phosphate <=> Phosphatidate. Phosphatidate + CoA <=> 1-Acyl-sn-glycerol 3-phosphate + Acyl-CoA (R02241, EC 2.3.1.51). Catalysed by 1-acyl-sn-glycerol-3-phosphate acyltransferase: plsC (NCTC13459_01455).
- 2,5-Dioxopentanoate <=> 2-Oxoglutarate. 2,5-Dioxopentanoate + NADP+ + H2O <=> 2-Oxoglutarate + NADPH + H+ (R00264, EC 1.2.1.3). Catalysed by aldehyde dehydrogenase (NAD+): calB, aldA.
- UDP-N-acetyl-D-galactosamine <=> UDP-N-acetyl-D-galactosaminuronic acid. UDP-N-acetyl-D-galactosamine + 2 NAD+ + H2O <=> UDP-N-acetyl-D-galactosaminuronic acid + 2 NADH + 2 H+ (R06894, EC 1.1.1.-). Catalysed by UDP-N-acetyl-D-glucosamine/UDP-N-acetyl-D-galactosamine dehydrogenase: tuaD_2.
- Canthaxanthin <=> Phoenicoxanthin. Canthaxanthin + 2 Reduced ferredoxin + H+ + Oxygen <=> Phoenicoxanthin + 2 Oxidized ferredoxin + H2O (R07568, EC 1.14.15.24). Catalysed by beta-carotene 3-hydroxylase: NCTC13459_00882.
- Phoenicoxanthin <=> Astaxanthin. Phoenicoxanthin + 2 Reduced ferredoxin + H+ + Oxygen <=> Astaxanthin + 2 Oxidized ferredoxin + H2O (R07572, EC 1.14.15.24). Catalysed by beta-carotene 3-hydroxylase: NCTC13459_00882.
- Prephenate <=> 3-(4-Hydroxyphenyl)pyruvate. Prephenate + NAD+ <=> 3-(4-Hydroxyphenyl)pyruvate + CO2 + NADH + H+ (R01728, EC 1.3.1.12). Catalysed by prephenate dehydrogenase: tyrC (NCTC13459_00814).
- Succinate semialdehyde <=> Succinate. Succinate semialdehyde + NAD+ + H2O <=> Succinate + NADH + H+ (R00713, EC 1.2.1.16). Catalysed by succinate-semialdehyde dehydrogenase / glutarate-semialdehyde dehydrogenase: gabD1.
- Succinate semialdehyde <=> Succinate. Succinate semialdehyde + NADP+ + H2O <=> Succinate + NADPH + H+ (R00714, EC 1.2.1.16, 1.2.1.79). Catalysed by succinate-semialdehyde dehydrogenase / glutarate-semialdehyde dehydrogenase: gabD1.
- alpha-D-Glucose 6-phosphate <=> D-Glucose 1-phosphate. D-Glucose 1-phosphate <=> alpha-D-Glucose 6-phosphate (R00959, EC 5.4.2.2). Catalysed by phosphoglucomutase: pgcA.
- L-Ornithine <=> D-Ornithine (R00672, EC 5.1.1.12). Catalysed by ornithine racemase: NCTC13459_00276.
- L-Arogenate <=> L-Phenylalanine. L-Arogenate <=> L-Phenylalanine + H2O + CO2 (R00691, EC 4.2.1.51). Catalysed by prephenate dehydratase: pheA.
- L-Glutamate 5-semialdehyde <=> L-Glutamate. L-Glutamate 5-semialdehyde + NADP+ + H2O <=> L-Glutamate + NADPH + H+ (R13148, EC 1.2.1.88). Catalysed by 1-pyrroline-5-carboxylate dehydrogenase: rocA1 (NCTC13459_01895).
- Hexadecanoic acid <=> Palmitoyl-CoA. ATP + Hexadecanoic acid + CoA <=> AMP + Palmitoyl-CoA + Diphosphate (R01280, EC 6.2.1.3). Catalysed by long-chain-fatty-acid---CoA ligase: NCTC13459_00954, NCTC13459_02786.
- Ubiquinone + NADH + H+ => Ubiquinol + NAD+. Ubiquinone + NADH + H+ + 4 H+ <=> Ubiquinol + NAD+ + 4 H+ (R11945, EC 7.1.1.2). Catalysed by NADH-quinone oxidoreductase subunit A: ndhC (NCTC13459_01084); NADH-quinone oxidoreductase subunit B: nqo6 (NCTC13459_01085); NADH-quinone oxidoreductase subunit C: nqo5 (NCTC13459_01086); NADH-quinone oxidoreductase subunit D: nqo4 (NCTC13459_01087); NADH-quinone oxidoreductase subunit E: nqo2 (NCTC13459_01088); NADH-quinone oxidoreductase subunit F: nqo1 (NCTC13459_01089); NADH-quinone oxidoreductase subunit G: nqo3 (NCTC13459_01091); NADH-quinone oxidoreductase subunit H: nuoH (NCTC13459_01092); NADH-quinone oxidoreductase subunit I: nqo9 (NCTC13459_01093); NADH-quinone oxidoreductase subunit J: nuoJ (NCTC13459_01094); NADH-quinone oxidoreductase subunit K: nuoK (NCTC13459_01095); NADH-quinone oxidoreductase subunit L: nuoL (NCTC13459_01096); NADH-quinone oxidoreductase subunit M: nuoM (NCTC13459_01097).
- D-Ribose 5-phosphate <=> 5-Phospho-alpha-D-ribose 1-diphosphate. ATP + D-Ribose 5-phosphate <=> AMP + 5-Phospho-alpha-D-ribose 1-diphosphate (R01049, EC 2.7.6.1). Catalysed by ribose-phosphate pyrophosphokinase: prs (NCTC13459_02099).
- 2-Oxoadipate <=> Glutaryl-CoA. 2-Oxoadipate + CoA + NAD+ <=> Glutaryl-CoA + CO2 + NADH + H+ (R01933, EC 1.2.1.-). Catalysed by dihydrolipoyl dehydrogenase: lpd, NCTC13459_00971; 2-oxoglutarate dehydrogenase E2 component (dihydrolipoamide succinyltransferase): sucB, pdhC_2.
- Malonyl-[acyl-carrier protein] + Hexadecanoyl-[acp] <=> 3-Oxostearoyl-[acp]. Hexadecanoyl-[acp] + Malonyl-[acyl-carrier protein] <=> 3-Oxostearoyl-[acp] + Acyl-carrier protein + CO2 (R07762, EC 2.3.1.179, 2.3.1.41). Catalysed by 3-oxoacyl-[acyl-carrier-protein] synthase I: fabB; 3-oxoacyl-[acyl-carrier-protein] synthase II: fabF.
- 3-Oxostearoyl-[acp] <=> (3R)-3-Hydroxyoctadecanoyl-[acyl-carrier protein]. 3-Oxostearoyl-[acp] + NADPH + H+ <=> (3R)-3-Hydroxyoctadecanoyl-[acyl-carrier protein] + NADP+ (R07763, EC 1.1.1.100). Catalysed by 3-oxoacyl-[acyl-carrier protein] reductase: fabG_2, fabG_3, fabG_4.
- (3R)-3-Hydroxyoctadecanoyl-[acyl-carrier protein] <=> (2E)-Octadecenoyl-[acp]. (3R)-3-Hydroxyoctadecanoyl-[acyl-carrier protein] <=> (2E)-Octadecenoyl-[acp] + H2O (R07764, EC 2.3.1.-, 4.2.1.-). Catalysed by 3-hydroxyacyl-[acyl-carrier-protein] dehydratase: fabZ.
- (2E)-Octadecenoyl-[acp] <=> Octadecanoyl-[acyl-carrier protein]. (2E)-Octadecenoyl-[acp] + NADH + H+ <=> Octadecanoyl-[acyl-carrier protein] + NAD+ (R07765, EC 1.3.1.9). Catalysed by enoyl-[acyl-carrier protein] reductase I: fabI; enoyl-[acyl-carrier protein] reductase II: NCTC13459_02891.
- Octanoic acid <=> [Lipoyl-carrier protein E2]-N6-octanoyl-L-lysine. ATP + Octanoic acid + Lipoyl-carrier protein E2 <=> [Lipoyl-carrier protein E2]-N6-octanoyl-L-lysine + AMP + Diphosphate (R12429, EC 6.3.1.20). Catalysed by lipoate---protein ligase: lplJ (NCTC13459_02698).
- Links beta-Carotene and Zeaxanthin. beta-Carotene + 4 Reduced ferredoxin + 2 H+ + 2 Oxygen <=> Zeaxanthin + 4 Oxidized ferredoxin + 2 H2O (R09747, EC 1.14.15.24). Catalysed by beta-carotene 3-hydroxylase: NCTC13459_00882.
- CoA <=> Acyl-carrier protein. CoA + Apo-[acyl-carrier protein] <=> Adenosine 3',5'-bisphosphate + Acyl-carrier protein (R01625, EC 2.7.8.-). Catalysed by 4'-phosphopantetheinyl transferase: NCTC13459_00033.
- Acyl-carrier protein <=> Pantetheine 4'-phosphate. Acyl-carrier protein + H2O <=> Pantetheine 4'-phosphate + Apo-[acyl-carrier protein] (R01623, EC 3.1.4.14). Catalysed by acyl carrier protein phosphodiesterase: NCTC13459_02466.
- Hexadecanoyl-[acp] <=> Hexadecenoyl-[acyl-carrier protein]. Hexadecanoyl-[acp] + 2 Reduced ferredoxin + Oxygen + 2 H+ <=> Hexadecenoyl-[acyl-carrier protein] + 2 Oxidized ferredoxin + 2 H2O (R08161, EC 1.14.19.2). Catalysed by acyl-[acyl-carrier protein] desaturase: desA1 (NCTC13459_00653).
- Acetoacetyl-CoA <=> Acetoacetate. Succinyl-CoA + Acetoacetate <=> Succinate + Acetoacetyl-CoA (R00410, EC 2.8.3.5). Catalysed by 3-oxoacid CoA-transferase subunit A: scoA (NCTC13459_00257); 3-oxoacid CoA-transferase subunit B: scoB (NCTC13459_00263).
- Acetoacetyl-CoA <=> (S)-3-Hydroxybutanoyl-CoA. (S)-3-Hydroxybutanoyl-CoA + NADP+ <=> Acetoacetyl-CoA + NADPH + H+ (R01976, EC 1.1.1.157). Catalysed by 3-hydroxybutyryl-CoA dehydrogenase: fadB2, paaH_1, paaH_2.
- Episterol <=> 5,7,24(28)-Ergostatrienol. Episterol + 2 Ferrocytochrome b5 + Oxygen + 2 H+ <=> 5,7,24(28)-Ergostatrienol + 2 Ferricytochrome b5 + 2 H2O (R07505). Catalysed by Delta7-sterol 5-desaturase: NCTC13459_01254.
- Propanoyl-CoA <=> 2-Methylacetoacetyl-CoA. Propanoyl-CoA + Acetyl-CoA <=> CoA + 2-Methylacetoacetyl-CoA (R00927, EC 2.3.1.16). Catalysed by acetyl-CoA acyltransferase: thlA_1.
- Fumarate <=> L-Aspartate. L-Aspartate <=> Fumarate + Ammonia (R00490, EC 4.3.1.1). Catalysed by aspartate ammonia-lyase: aspA_1 (NCTC13459_00046), aspA_2 (NCTC13459_00832).

Name of this pathway: Metabolic pathways - Kaistella jeonii
KEGG pathway cjg01100
